Pyruvate metabolism in Streptococcus agalactiae CCUG 37739
Subsystem of AGORA2 Streptococcus agalactiae CCUG 37739, a genome-scale metabolic model of Streptococcus agalactiae CCUG 37739, version 2.01. It holds 23 reactions and 37 genes.

1. aldehyde dehydrogenase (aminoacetaldehyde, nad[c]), EC 1.2.1.3
   Aminoacetaldehyde + H2O + NAD+ ⇌ Glycine + 2 H+ + NADH  (cytosol)
   Genes: WP_000323650.1
   MetaNetX MNXR27865

2. acetate kinase, EC 2.7.2.1
   Acetate + ATP ⇌ Acetyl phosphate + ADP  (cytosol)
   Genes: SAG0062_RS117000 or WP_000047535.1
   MetaNetX MNXR390

3. phosphotransacetylase, EC 2.3.1.8
   Acetyl-CoA + phosphate ⇌ Acetyl phosphate + CoA  (cytosol)
   Genes: SAG0062_RS114320 or WP_032455489.1
   MetaNetX MNXR4502

4. acetoin dehydrogenase, EC 1.1.1.5
   (R)-Acetoin + NAD+ → Diacetyl + H+ + NADH  (cytosol)
   Genes: SAG0062_RS117505
   MetaNetX MNXR15024

5. (R)-Acetoin racemase
   (R)-Acetoin ⇌ (S)-Acetoin  (cytosol)
   Genes: SAG0062_RS115610 or WP_000106179.1

6. alcohol dehydrogenase (glycerol), EC 1.1.1.1
   D-Glyceraldehyde + H+ + NADH ⇌ Glycerol + NAD+  (cytosol)
   Genes: QOR44_RS07990 or SAG0062_RS116140 or SAG0062_RS116145
   MetaNetX MNXR68334

7. S lactate acetaldehyde lyase formate forming
   L-lactate → Acetaldehyde + Formate  (cytosol)
   Genes: SAG0062_RS115975

8. acetaldehyde dehydrogenase (acetylating), EC 1.2.1.10
   Acetaldehyde + CoA + NAD+ ⇌ Acetyl-CoA + H+ + NADH  (cytosol)
   Genes: SAG0062_RS116145
   MetaNetX MNXR353

9. Acetyl-CoA:carbon-dioxide ligase (ADP-forming), EC 6.4.1.2
   Acetyl-CoA + Carboxybiotin-carboxyl-carrier protein → Holocarboxylase (biotin covalent bound to Lys residue of apoC) + Malonyl-CoA  (cytosol)
   Genes: SAG0062_RS118305 and SAG0062_RS118300
   MetaNetX MNXR48676

10. L-Lactate dehydrogenase, irreversible
   2 Ferricytochrome c + L-lactate → 2 Ferrocytochrome C + 2 H+ + Pyruvate  (cytosol)
   Genes: SAG0062_RS111000 or QOR44_RS04470 or WP_000197052.1 or SAG0062_RS113710

11. 2-aceto-2-hydroxybutanoate synthase, EC 2.2.1.6
   2-Oxobutanoate + H+ + Pyruvate → (S)-2-Aceto-2-hydroxybutanoate + CO2  (cytosol)
   Genes: alsS
   MetaNetX MNXR76182

12. D-Lactate Dehydrogenase, EC 1.1.1.28
   D-lactate + NAD+ ⇌ H+ + NADH + Pyruvate  (cytosol)
   Genes: SAG0062_RS117865 or SAG0062_RS117865
   Rhea 16372; KEGG R00704; MetaNetX MNXR101037

13. pyruvate formate lyase, EC 2.3.1.54
   CoA + Pyruvate → Acetyl-CoA + Formate  (cytosol)
   Genes: (SAG0062_RS120010 or SAG0062_RS112450) or (SAG0062_RS118885 or SAG0062_RS119980)
   MetaNetX MNXR4175

14. L-Lactate dehydrogenase (ubiquinone), EC 1.1.2.3
   L-lactate + Ubiquinone-8 → Pyruvate + Ubiquinol-8  (cytosol)
   Genes: SAG0062_RS113710 or SAG0062_RS111000 or QOR44_RS04470 or WP_000197052.1
   MetaNetX MNXR55668

15. L-Lactate dehydrogenase (menaquinone), EC 1.1.2.3
   L-lactate + Menaquinone 8 → Menaquinol 8 + Pyruvate  (cytosol)
   Genes: WP_000197052.1 or QOR44_RS04470 or SAG0062_RS111000 or SAG0062_RS113710
   MetaNetX MNXR69304

16. Malic Enzyme (NADP), EC 1.1.1.40
   L-malate + NADP+ → CO2 + NADPH + Pyruvate  (cytosol)
   Genes: SAG0062_RS115180
   Rhea 18256; KEGG R00216; MetaNetX MNXR101443

17. phosphoenolpyruvate carboxylase, reversible, EC 4.1.1.31
   H+ + Oxaloacetate + phosphate ⇌ CO2 + H2O + Phosphoenolpyruvate  (cytosol)
   Genes: SAG0062_RS112620 or WP_000019277.1
   MetaNetX MNXR4381

18. Dihydroxyacetone phosphotransferase, EC 2.7.1.121
   glycerone + Phosphoenolpyruvate → Dihydroxyacetone phosphate + Pyruvate  (cytosol)
   Genes: SAG0062_RS112080 or SAG0062_RS112080 or SAG0062_RS112075 or SAG0062_RS112070
   MetaNetX MNXR1539

19. Pyrophosphate:acetate phosphotransferase
   Acetate + Diphosphate → Acetyl phosphate + phosphate  (cytosol)
   Genes: arcC or SAG0062_RS119300 or WP_000237848.1 or SAG0062_RS119505
   MetaNetX MNXR8294

20. D-Lactate dehydrogenase irreversible, EC 1.1.2.4, 1.1.2.5
   2 Ferricytochrome c + D-lactate → 2 Ferrocytochrome C + 2 H+ + Pyruvate  (cytosol)
   Genes: SAG0062_RS117865
   MetaNetX MNXR68632

21. Hydroxyacylglutathione Hydrolase, EC 3.1.2.6
   H2O + (R)-S-lactoylglutathionate(1-) → Reduced glutathione + H+ + D-lactate  (cytosol)
   Genes: SAG0062_RS117500
   Rhea 25248; KEGG R01736; MetaNetX MNXR100353

22. Lactoylglutathione Lyase, EC 4.4.1.5
   Reduced glutathione + methylglyoxal → (R)-S-lactoylglutathionate(1-)  (cytosol)
   Genes: SAG0062_RS111340 or gloA
   Rhea 19072; KEGG R02530; MetaNetX MNXR100355

23. D-lactate dehydrogenase, EC 1.1.2.4
   D-lactate + Ubiquinone-8 → Pyruvate + Ubiquinol-8  (cytosol)
   Genes: SAG0062_RS117865
   MetaNetX MNXR69308